SRR22360832_bin.9 (ParkinsonLab/Chicken_microbiome): GDP-glucose biosynthesis
Organism: an organism or community that the file does not name
5 reactions and 1 gene.
The model file names no subsystems; reactions are grouped by the subsystem or pathway that their identifiers have in BiGG, VMH, KEGG or MetaCyc, so a group may be only a fragment of its pathway.

1. alpha-D-Glucose 1-phosphate 1,6-phosphomutase, EC 5.4.2.2, 2.7.5.1
   Glucose-1-phosphate ⇌ D-glucose-6-phosphate  (cytosol)
   Genes: k141_102757_6817_5495

2. D-Ribose 1,5-phosphomutase, EC 5.4.2.2, 2.7.5.1
   Ribose 1-phosphate ⇌ ribose-5-phosphate  (cytosol)
   Genes: k141_102757_6817_5495

3. alpha-D-Hexose 1-phosphate 1,6-phosphomutase, EC 5.4.2.2, 2.7.5.1
   alpha-D-Hexose 1-phosphate ⇌ alpha-D-Hexose 6-phosphate  (cytosol)
   Genes: k141_102757_6817_5495

4. alpha-D-glucose 1,6-phosphomutase, EC 5.4.2.2, 2.7.5.1
   Glucose-1-phosphate ⇌ beta-D-Glucose 6-phosphate  (cytosol)
   Genes: k141_102757_6817_5495

5. D-Ribose 1,5-phosphomutase, EC 5.4.2.2, 2.7.5.1
   Ribose 1-phosphate ⇌ alpha-D-Ribose 5-phosphate  (cytosol)
   Genes: k141_102757_6817_5495